One subsystem of AGORA2 Escherichia coli p0305293 8, a genome-scale metabolic model of Escherichia coli p0305293 8, version 2.01: 4 reactions and 4 genes.

reaction | equation | compartment | EC | gene rule | PMID
Carnityl-CoA dehydratse | L-Carnitinyl-CoA ⇌ crotonobetainyl-CoA + H2O | cytosol | 4.2.1.149 | ECP03052938_RS02780 | -
2,3-dihydroxybenzoate adenylate synthase | 2,3-Dihydroxybenzoate + ATP + H+ → (2,3-Dihydroxybenzoyl)adenylate + Diphosphate | cytosol | 2.7.7.58 | ECP03052938_RS04980 | -
NADPH protein-disulfide oxidoreductase | NADP+ + Protein dithiol ⇌ H+ + NADPH + Protein disulfide | cytosol | - | ECP03052938_RS24590 | -
Peptide-methionine thioredoxin-disulfide S-oxidoreductase | H2O + Peptide-L-methionine + Oxidized thioredoxin ⇌ Peptide-L-methionine (R)-S-oxide + Reduced thioredoxin | cytosol | - | ECP03052938_RS11815 | -

Genes: ECP03052938_RS02780, ECP03052938_RS04980, ECP03052938_RS24590, ECP03052938_RS11815

Subsystem: Others